SRR22360819_bin.4 (ParkinsonLab/Chicken_microbiome): cis-vaccenate biosynthesis
Organism: an organism or community that the file does not name
23 reactions and 3 genes.

1. Butyryl-[acyl-carrier protein]:malonyl-CoA C-acyltransferase(decarboxylating, oxoacyl- and enoyl-reducing) (rxn05322_c0), EC 1.3.1.9
   H+ + NADH + But-2-enoyl-[acyl-carrier protein] -> NAD + Butyryl-ACP  (cytosol)
   Genes: k141_151766_993_100

2. butyryl-[acyl-carrier protein]:malonyl-[acyl-carrier-protein] C-acyltransferase (decarboxylating) (rxn05346_c0), EC 2.3.1.179, 2.3.1.41
   H+ + Butyryl-ACP + Malonyl-acyl-carrierprotein- -> CO2 + ACP + 3-Oxohexanoyl-[acp]  (cytosol)
   Genes: k141_155425_738_1967

3. 3-oxoacyl-[acyl-carrier-protein] synthase III, beta-ketoacyl-ACP synthase III / 3-ketoacyl-acyl carrier protein synthase III (KAS III) (rxn31225_c0), EC 2.3.1.179
   Acetyl-CoA + ACP <-> CoA + Acetyl-ACP  (cytosol)
   Genes: k141_155425_738_1967

4. Acyl-[acyl-carrier-protein]:malonyl-[acyl-carrier-protein] C-acyltransferase (decarboxylating) (rxn05347_c0), EC 2.3.1.179, 2.3.1.41
   H+ + Malonyl-acyl-carrierprotein- + Acetyl-ACP -> CO2 + ACP + Acetoacetyl-ACP  (cytosol)
   Genes: k141_155425_738_1967

5. Tetradecanoyl-[acyl-carrier protein]:malonyl-CoA C-acyltransferase(decarboxylating, oxoacyl- and enoyl-reducing) (rxn05323_c0), EC 1.3.1.9
   H+ + NADH + (2E)-Tetradecenoyl-[acp] -> NAD + Myristoyl-ACP  (cytosol)
   Genes: k141_151766_993_100

6. Tetradecanoyl-[acyl-carrier protein]:malonyl-[acyl-carrier-protein] C-acyltransferase (decarboxylating) (rxn05344_c0), EC 2.3.1.179, 2.3.1.41
   H+ + Myristoyl-ACP + Malonyl-acyl-carrierprotein- -> CO2 + ACP + 3-oxohexadecanoyl-acp  (cytosol)
   Genes: k141_155425_738_1967

7. Dodecanoyl-[acyl-carrier protein]:malonyl-CoA C-acyltransferase(decarboxylating, oxoacyl- and enoyl-reducing) (rxn05324_c0), EC 1.3.1.9
   H+ + NADH + (2E)-Dodecenoyl-[acp] -> NAD + Dodecanoyl-ACP  (cytosol)
   Genes: k141_151766_993_100

8. dodecanoyl-[acyl-carrier-protein]:malonyl-[acyl-carrier-protein] C-acyltransferase (decarboxylating) (rxn05345_c0), EC 2.3.1.179, 2.3.1.41
   H+ + Dodecanoyl-ACP + Malonyl-acyl-carrierprotein- -> CO2 + ACP + 3-oxotetradecanoyl-acp  (cytosol)
   Genes: k141_155425_738_1967

9. Dodecanoyl-[acyl-carrier-protein] hydrolase (rxn06556_c0), EC 3.1.2.21
   H2O + Dodecanoyl-ACP -> H+ + ACP + ddca  (cytosol)
   Genes: k141_91140_3091_923

10. Octanoyl-[acyl-carrier protein]:malonyl-CoA C-acyltransferase(decarboxylating, oxoacyl- and enoyl-reducing) (rxn05325_c0), EC 1.3.1.9
   H+ + NADH + (2E)-Octenoyl-[acp] -> NAD + Octanoyl-ACP  (cytosol)
   Genes: k141_151766_993_100

11. Octanoyl-[acyl-carrier protein]:malonyl-[acyl-carrier-protein] C-acyltransferase (decarboxylating) (rxn05343_c0), EC 2.3.1.179, 2.3.1.41
   H+ + Octanoyl-ACP + Malonyl-acyl-carrierprotein- -> CO2 + 3-oxodecanoyl-acp + ACP  (cytosol)
   Genes: k141_155425_738_1967

12. Hexanoyl-[acyl-carrier protein]:malonyl-CoA C-acyltransferase(decarboxylating, oxoacyl- and enoyl-reducing) (rxn05326_c0), EC 1.3.1.9
   H+ + NADH + (2E)-Hexenoyl-[acp] -> NAD + Hexanoyl-ACP  (cytosol)
   Genes: k141_151766_993_100

13. hexanoyl-[acyl-carrier protein]:malonyl-[acyl-carrier-protein] C-acyltransferase (decarboxylating) (rxn05350_c0), EC 2.3.1.179, 2.3.1.41
   H+ + Hexanoyl-ACP + Malonyl-acyl-carrierprotein- -> CO2 + ACP + 3-oxooctanoyl-acp  (cytosol)
   Genes: k141_155425_738_1967

14. Decanoyl-[acyl-carrier protein]:malonyl-CoA C-acyltransferase(decarboxylating, oxoacyl- and enoyl-reducing) (rxn05327_c0), EC 1.3.1.9
   H+ + NADH + (2E)-Decenoyl-[acp] -> NAD + Decanoyl-ACP  (cytosol)
   Genes: k141_151766_993_100

15. Decanoyl-[acyl-carrier protein]:malonyl-[acyl-carrier-protein] C-acyltransferase (decarboxylating) (rxn05348_c0), EC 2.3.1.179, 2.3.1.41
   H+ + Decanoyl-ACP + Malonyl-acyl-carrierprotein- -> CO2 + ACP + 3-oxododecanoyl-acp  (cytosol)
   Genes: k141_155425_738_1967

16. Hexadecanoyl-[acyl-carrier protein]:malonyl-CoA C-acyltransferase(decarboxylating, oxoacyl- and enoyl-reducing) (rxn05328_c0), EC 1.3.1.9
   H+ + NADH + (2E)-Hexadecenoyl-[acp] -> NAD + hexadecanoyl-acp  (cytosol)
   Genes: k141_151766_993_100

17. acyl-[acyl-carrier-protein]:NAD+ oxidoreductase (rxn05994_c0), EC 1.3.1.9
   H+ + NADH + trans-2,3-Dehydroacyl-[acyl-carrier protein] -> NAD + Acyl-[acyl-carrier protein]  (cytosol)
   Genes: k141_151766_993_100

18. rxn07579 (rxn07579_c0), EC 1.3.1.9
   H+ + NADH + (2E)-Octadecenoyl-[acp] -> NAD + Stearoyl-[acyl-carrier protein]  (cytosol)
   Genes: k141_151766_993_100

19. enoyl-[acyl-carrier-protein] reductase (NADH) (n-C12:1) (rxn08386_c0), EC 1.3.1.9
   H+ + NADH + trans-3-cis-5-dodecenoyl-[acyl-carrier protein] <-> NAD + cis-dodec-5-enoyl-[acyl-carrier protein]  (cytosol)
   Genes: k141_151766_993_100

20. enoyl-[acyl-carrier-protein] reductase (NADH) (n-C14:1) (rxn08390_c0), EC 1.3.1.9
   H+ + NADH + trans-3-cis-7-myristoleoyl-[acyl-carrier protein] <-> NAD + Tetradecenoyl-ACP  (cytosol)
   Genes: k141_151766_993_100

21. trans hexadecenoyl-[acp] reductase (rxn08392_c0), EC 1.3.1.9
   H+ + NADH + (2E)-Hexadecenoyl-[acp] -> NAD + Palmitoyl-ACP  (cytosol)
   Genes: k141_151766_993_100

22. enoyl-[acyl-carrier-protein] reductase (NADH) (n-C16:1) (rxn08394_c0), EC 1.3.1.9
   H+ + NADH + trans-3-cis-9-palmitoleoyl-[acyl-carrier protein] <-> NAD + Hexadecenoyl-ACP  (cytosol)
   Genes: k141_151766_993_100

23. enoyl-[acyl-carrier-protein] reductase (NADH) (n-C18:1) (rxn08398_c0), EC 1.3.1.9
   H+ + NADH + trans-3-cis-11-vacceoyl-[acyl-carrier protein] <-> NAD + Octadecenoyl-ACP  (cytosol)
   Genes: k141_151766_993_100

Genes: k141_151766_993_100, k141_155425_738_1967, k141_91140_3091_923